Phenylalanine, tyrosine and tryptophan biosynthesis - Mesorhizobium ciceri CC1192
KEGG pathway mcic00400
Organism: Mesorhizobium ciceri CC1192 (Prokaryotes > Bacteria > Alphaproteobacteria > Mesorhizobium)
The steps and any description are KEGG's general ones. This genome's genes are matched to them by orthology.
Class: Metabolism > Amino acid metabolism

[Shikimate pathway, phosphoenolpyruvate + erythrose-4P => chorismate (module M00022, complete in this genome)]
Step 1: Phosphoenolpyruvate + D-Erythrose 4-phosphate => 2-Dehydro-3-deoxy-D-arabino-heptonate 7-phosphate. Phosphoenolpyruvate + D-Erythrose 4-phosphate + H2O <=> 2-Dehydro-3-deoxy-D-arabino-heptonate 7-phosphate + Orthophosphate (R01826, EC 2.5.1.54). Catalysed by 3-deoxy-7-phosphoheptulonate synthase: A4R28_25885, A4R28_06410.
Step 2: 2-Dehydro-3-deoxy-D-arabino-heptonate 7-phosphate => 3-Dehydroquinate. 2-Dehydro-3-deoxy-D-arabino-heptonate 7-phosphate <=> 3-Dehydroquinate + Orthophosphate (R03083, EC 4.2.3.4). Catalysed by 3-dehydroquinate synthase: A4R28_19170.
Step 3: 3-Dehydroquinate <=> 3-Dehydroshikimate. 3-Dehydroquinate <=> 3-Dehydroshikimate + H2O (R03084, EC 4.2.1.10). Catalysed by 3-dehydroquinate dehydratase II: A4R28_08820.
Step 4: 3-Dehydroshikimate <=> Shikimate. Shikimate + NADP+ <=> 3-Dehydroshikimate + NADPH + H+ (R02413, EC 1.1.1.25). Catalysed by shikimate dehydrogenase: A4R28_24075.
Step 5: Shikimate => Shikimate 3-phosphate. ATP + Shikimate <=> ADP + Shikimate 3-phosphate (R02412, EC 2.7.1.71). Catalysed by shikimate kinase: A4R28_19175.
Step 6: Shikimate 3-phosphate <=> 5-O-(1-Carboxyvinyl)-3-phosphoshikimate. Phosphoenolpyruvate + Shikimate 3-phosphate <=> Orthophosphate + 5-O-(1-Carboxyvinyl)-3-phosphoshikimate (R03460, EC 2.5.1.19). Catalysed by 3-phosphoshikimate 1-carboxyvinyltransferase: A4R28_26815.
Step 7: 5-O-(1-Carboxyvinyl)-3-phosphoshikimate => Chorismate. 5-O-(1-Carboxyvinyl)-3-phosphoshikimate <=> Chorismate + Orthophosphate (R01714, EC 4.2.3.5). Catalysed by chorismate synthase: A4R28_01845.

[Tryptophan biosynthesis, chorismate => tryptophan (module M00023, complete in this genome)]
Step 1: Chorismate => Anthranilate. Chorismate + Ammonia <=> Anthranilate + Pyruvate + H2O (R00985, EC 4.1.3.27). Catalysed by anthranilate synthase: A4R28_16175. Alternatively: Chorismate + L-Glutamine <=> Anthranilate + Pyruvate + L-Glutamate (R00986, EC 4.1.3.27). Catalysed by anthranilate synthase: A4R28_16175.
Step 2: Anthranilate <=> N-(5-Phospho-D-ribosyl)anthranilate. N-(5-Phospho-D-ribosyl)anthranilate + Diphosphate <=> Anthranilate + 5-Phospho-alpha-D-ribose 1-diphosphate (R01073, EC 2.4.2.18). Catalysed by anthranilate phosphoribosyltransferase: A4R28_07235.
Step 3: N-(5-Phospho-D-ribosyl)anthranilate <=> 1-(2-Carboxyphenylamino)-1-deoxy-D-ribulose 5-phosphate (R03509, EC 5.3.1.24). Catalysed by phosphoribosylanthranilate isomerase: A4R28_26125.
Step 4: 1-(2-Carboxyphenylamino)-1-deoxy-D-ribulose 5-phosphate <=> Indoleglycerol phosphate. 1-(2-Carboxyphenylamino)-1-deoxy-D-ribulose 5-phosphate <=> Indoleglycerol phosphate + CO2 + H2O (R03508, EC 4.1.1.48). Catalysed by indole-3-glycerol phosphate synthase: A4R28_07230.
Step 5: Indoleglycerol phosphate <=> L-Tryptophan. L-Serine + Indoleglycerol phosphate <=> L-Tryptophan + D-Glyceraldehyde 3-phosphate + H2O (R02722, EC 4.2.1.20). Catalysed by tryptophan synthase alpha chain: trpA (A4R28_26115); tryptophan synthase beta chain: A4R28_26120.

[Phenylalanine biosynthesis, chorismate => phenylpyruvate => phenylalanine (module M00024, partly present)]
Step 1: Chorismate <=> Prephenate (R01715, EC 5.4.99.5). Catalysed by chorismate mutase: A4R28_23695.
Step 2: Prephenate => Phenylpyruvate. Prephenate <=> Phenylpyruvate + H2O + CO2 (R01373, EC 4.2.1.51). Catalysed by prephenate dehydratase: A4R28_28075.
Step 3: Phenylpyruvate <=> L-Phenylalanine. L-Phenylalanine + 2-Oxoglutarate <=> Phenylpyruvate + L-Glutamate (R00694, EC 2.6.1.1, 2.6.1.9). Catalysed by aspartate aminotransferase: A4R28_14755, A4R28_15425, A4R28_17145; aspartate aminotransferase: A4R28_08030; histidinol-phosphate aminotransferase: A4R28_32015, A4R28_02865, A4R28_14305, A4R28_14635, A4R28_19030, A4R28_21975.

[Further reactions]
- Prephenate <=> 3-(4-Hydroxyphenyl)pyruvate. Prephenate + NAD+ <=> 3-(4-Hydroxyphenyl)pyruvate + CO2 + NADH + H+ (R01728, EC 1.3.1.12). Catalysed by cyclohexadieny/prephenate dehydrogenase: A4R28_19025.
- 3-(4-Hydroxyphenyl)pyruvate <=> L-Tyrosine. L-Tyrosine + 2-Oxoglutarate <=> 3-(4-Hydroxyphenyl)pyruvate + L-Glutamate (R00734, EC 2.6.1.1, 2.6.1.9). Catalysed by aspartate aminotransferase: A4R28_14755, A4R28_15425, A4R28_17145; aspartate aminotransferase: A4R28_08030; histidinol-phosphate aminotransferase: A4R28_32015, A4R28_02865, A4R28_14305, A4R28_14635, A4R28_19030, A4R28_21975.
- L-Arogenate => L-Tyrosine. L-Arogenate + NAD+ <=> L-Tyrosine + CO2 + NADH + H+ (R00732, EC 1.3.1.43). Catalysed by cyclohexadieny/prephenate dehydrogenase: A4R28_19025.
- L-Arogenate => L-Phenylalanine. L-Arogenate <=> L-Phenylalanine + H2O + CO2 (R00691, EC 4.2.1.51). Catalysed by prephenate dehydratase: A4R28_28075.
- Indoleglycerol phosphate <=> Indole. Indoleglycerol phosphate <=> Indole + D-Glyceraldehyde 3-phosphate (R02340, EC 4.2.1.20). Catalysed by tryptophan synthase alpha chain: trpA; tryptophan synthase beta chain: A4R28_26120.
- Indole => L-Tryptophan. L-Serine + Indole <=> L-Tryptophan + H2O (R00674, EC 4.2.1.20). Catalysed by tryptophan synthase alpha chain: trpA; tryptophan synthase beta chain: A4R28_26120.
- L-Phenylalanine => L-Tyrosine. Tetrahydrobiopterin + L-Phenylalanine + Oxygen <=> Dihydrobiopterin + L-Tyrosine + H2O (R01795, EC 1.14.16.1). Catalysed by phenylalanine-4-hydroxylase: A4R28_25300.

[Modules complete in this genome]
- Shikimate pathway, phosphoenolpyruvate + erythrose-4P => chorismate (M00022)
- Tryptophan biosynthesis, chorismate => tryptophan (M00023)
